Pyrimidine metabolism in an organism or community that the file does not name
Subsystem of Aliivibrio_sp_A21_bc65_testmultiplegenomes (TheMEMOLab/SalmonMicrobialGenomeAtlas_SMGA), a genome-scale metabolic model of an organism or community that the file does not name. It holds 64 reactions and 36 genes.
The model file names no subsystems; reactions are grouped by the subsystem or pathway that their identifiers have in BiGG, VMH, KEGG or MetaCyc, so a group may be only a fragment of its pathway.

- ATP + 2do5hmc5dp → ADP + 2do5hmc5tp in the cytosol. ATP 2 deoxy 5 hydroxymethylcytidine 5 diphosphate phosphotransferase (EC 2.7.4.6), encoded by Aliivibrio_sp._A21_bc65__testmultiplegenomes.RAST.CDS.1544.
- ATP + UDP ⇌ ADP + UTP in the cytosol. ATP UDP phosphotransferase (EC 2.7.4.6), encoded by Aliivibrio_sp._A21_bc65__testmultiplegenomes.RAST.CDS.1544.
- UTP + Cytidine → H+ + UDP + CMP in the cytosol. UTP cytidine 5 phosphotransferase (EC 2.7.1.48), encoded by Aliivibrio_sp._A21_bc65__testmultiplegenomes.RAST.CDS.238.
- ATP + Ammonium + UTP → 2 H+ + ADP + Phosphate + CTP in the cytosol. UTP ammonia ligase ADP forming (EC 6.3.4.2), encoded by Aliivibrio_sp._A21_bc65__testmultiplegenomes.RAST.CDS.2736.
- H2O + CTP → 2 H+ + Diphosphate + CMP in the cytosol. CTP diphosphohydrolase diphosphate forming (EC 3.6.1.-, 3.6.1.65, 3.6.1.8), encoded by Aliivibrio_sp._A21_bc65__testmultiplegenomes.RAST.CDS.2735.
- ATP + CDP ⇌ ADP + CTP in the cytosol. ATP CDP phosphotransferase (EC 2.7.4.6), encoded by Aliivibrio_sp._A21_bc65__testmultiplegenomes.RAST.CDS.1544.
- CTP + Reduced thioredoxin → H2O + DCTP + Oxidized thioredoxin in the cytosol. 2 Deoxyuridine 5 triphosphate oxydized thioredoxin 2 oxidoreductase (EC 1.17.4.2), encoded by Aliivibrio_sp._A21_bc65__testmultiplegenomes.RAST.CDS.4128.
- ATP + DCDP ⇌ ADP + DCTP in the cytosol. ATP dCDP phosphotransferase (EC 2.7.4.6), encoded by Aliivibrio_sp._A21_bc65__testmultiplegenomes.RAST.CDS.1544.
- Uridine + DCTP ⇌ H+ + UMP + DCDP in the cytosol. dCTP uridine 5 phosphotransferase (EC 2.7.1.48), encoded by Aliivibrio_sp._A21_bc65__testmultiplegenomes.RAST.CDS.238.
- ATP + H+ + DCMP ⇌ ADP + DCDP in the cytosol. ATP dCMP phosphotransferase (EC 2.7.4.14, 2.7.4.25), encoded by Aliivibrio_sp._A21_bc65__testmultiplegenomes.RAST.CDS.230.
- Cytidine + DCTP ⇌ H+ + CMP + DCDP in the cytosol. dCTP cytidine 5 phosphotransferase (EC 2.7.1.48), encoded by Aliivibrio_sp._A21_bc65__testmultiplegenomes.RAST.CDS.238.
- ATP + H+ + UMP ⇌ ADP + UDP in the cytosol. ATP UMP phosphotransferase (EC 2.7.4.14, 2.7.4.22, 2.7.4.4), encoded by Aliivibrio_sp._A21_bc65__testmultiplegenomes.RAST.CDS.2843.
- H2O + UMP → Phosphate + Uridine in the cytosol. Uridine 5 monophosphate phosphohydrolase (EC 3.1.3.5), encoded by (Aliivibrio_sp._A21_bc65__testmultiplegenomes.RAST.CDS.2197 or Aliivibrio_sp._A21_bc65__testmultiplegenomes.RAST.CDS.2742) or (Aliivibrio_sp._A21_bc65__testmultiplegenomes.RAST.CDS.2957 or Aliivibrio_sp._A21_bc65__testmultiplegenomes.RAST.CDS.552 or Aliivibrio_sp._A21_bc65__testmultiplegenomes.RAST.CDS.1375) or Aliivibrio_sp._A21_bc65__testmultiplegenomes.RAST.CDS.2742.
- ATP + Uridine → H+ + ADP + UMP in the cytosol. ATP uridine 5 phosphotransferase (EC 2.7.1.48), encoded by Aliivibrio_sp._A21_bc65__testmultiplegenomes.RAST.CDS.238.
- ITP + Uridine ⇌ H+ + UMP + IDP in the cytosol. ITP uridine 5 phosphotransferase (EC 2.7.1.48), encoded by Aliivibrio_sp._A21_bc65__testmultiplegenomes.RAST.CDS.238.
- Cytidine + ITP ⇌ H+ + CMP + IDP in the cytosol. ITP cytidine 5 phosphotransferase (EC 2.7.1.48), encoded by Aliivibrio_sp._A21_bc65__testmultiplegenomes.RAST.CDS.238.
- Uridine + DATP ⇌ H+ + UMP + DADP in the cytosol. dATP uridine 5 phosphotransferase (EC 2.7.1.48), encoded by Aliivibrio_sp._A21_bc65__testmultiplegenomes.RAST.CDS.238.
- Cytidine + DATP ⇌ H+ + CMP + DADP in the cytosol. dATP cytidine 5 phosphotransferase (EC 2.7.1.48), encoded by Aliivibrio_sp._A21_bc65__testmultiplegenomes.RAST.CDS.238.
- Uridine + DGTP ⇌ H+ + UMP + DGDP in the cytosol. dGTP uridine 5 phosphotransferase (EC 2.7.1.48), encoded by Aliivibrio_sp._A21_bc65__testmultiplegenomes.RAST.CDS.238.
- Cytidine + DGTP ⇌ H+ + CMP + DGDP in the cytosol. dGTP cytidine 5 phosphotransferase (EC 2.7.1.48), encoded by Aliivibrio_sp._A21_bc65__testmultiplegenomes.RAST.CDS.238.
- Uridine + DUTP ⇌ H+ + UMP + DUDP in the cytosol. dUTP uridine 5 phosphotransferase (EC 2.7.1.48), encoded by Aliivibrio_sp._A21_bc65__testmultiplegenomes.RAST.CDS.238.
- ATP + H+ + DUMP ⇌ ADP + DUDP in the cytosol. ATP dUMP phosphotransferase (EC 2.7.4.4, 2.7.4.9), encoded by Aliivibrio_sp._A21_bc65__testmultiplegenomes.RAST.CDS.255.
- ATP + DUDP ⇌ ADP + DUTP in the cytosol. ATP dUDP phosphotransferase (EC 2.7.4.6), encoded by Aliivibrio_sp._A21_bc65__testmultiplegenomes.RAST.CDS.1544.
- Cytidine + DUTP ⇌ H+ + CMP + DUDP in the cytosol. dUTP cytidine 5 phosphotransferase (EC 2.7.1.48), encoded by Aliivibrio_sp._A21_bc65__testmultiplegenomes.RAST.CDS.238.
- UTP + Uridine → H+ + UDP + UMP in the cytosol. UTP uridine 5 phosphotransferase (EC 2.7.1.48), encoded by Aliivibrio_sp._A21_bc65__testmultiplegenomes.RAST.CDS.238.
- GTP + Uridine → H+ + UMP + GDP in the cytosol. GTP uridine 5 phosphotransferase (EC 2.7.1.48), encoded by Aliivibrio_sp._A21_bc65__testmultiplegenomes.RAST.CDS.238.
- Phosphate + Uridine ⇌ Uracil + Alpha-D-Ribose 1-phosphate in the cytosol. Uridine phosphate alpha D ribosyltransferase (EC 2.4.2.2, 2.4.2.3), encoded by Aliivibrio_sp._A21_bc65__testmultiplegenomes.RAST.CDS.540.
- 5-Phospho-alpha-D-ribose 1-diphosphate + Uracil → H+ + Diphosphate + UMP in the cytosol. UMP diphosphate phospho alpha D ribosyltransferase (EC 2.4.2.9), encoded by Aliivibrio_sp._A21_bc65__testmultiplegenomes.RAST.CDS.3.
- Phosphate + Deoxyuridine ⇌ Uracil + 2-Deoxy-D-ribose 1-phosphate in the cytosol. deoxyuridine orthophosphate 2 deoxy D ribosyltransferase (EC 2.4.2.1, 2.4.2.23, 2.4.2.3), encoded by Aliivibrio_sp._A21_bc65__testmultiplegenomes.RAST.CDS.1648 or Aliivibrio_sp._A21_bc65__testmultiplegenomes.RAST.CDS.2963.
- Phosphate + Thymidine ⇌ Thymine + 2-Deoxy-D-ribose 1-phosphate in the cytosol. thymidine phosphate deoxy alpha D ribosyltransferase (EC 2.4.2.2, 2.4.2.4), encoded by Aliivibrio_sp._A21_bc65__testmultiplegenomes.RAST.CDS.1650.
- Uridine + DTTP → H+ + UMP + DTDP in the cytosol. dTTP uridine 5 phosphotransferase (EC 2.7.1.48), encoded by Aliivibrio_sp._A21_bc65__testmultiplegenomes.RAST.CDS.238.
- ATP + DTDP ⇌ ADP + DTTP in the cytosol. ATP dTDP phosphotransferase (EC 2.7.4.6), encoded by Aliivibrio_sp._A21_bc65__testmultiplegenomes.RAST.CDS.1544.
- Cytidine + DTTP → H+ + CMP + DTDP in the cytosol. dTTP cytidine 5 phosphotransferase (EC 2.7.1.48), encoded by Aliivibrio_sp._A21_bc65__testmultiplegenomes.RAST.CDS.238.
- ATP + H+ + DTMP ⇌ ADP + DTDP in the cytosol. ATP dTMP phosphotransferase (EC 2.7.4.12, 2.7.4.13, 2.7.4.9), encoded by Aliivibrio_sp._A21_bc65__testmultiplegenomes.RAST.CDS.255.
- ATP + H2O + L-Glutamine + UTP → 2 H+ + ADP + Phosphate + L-Glutamate + CTP in the cytosol. UTP L glutamine amido ligase ADP forming (EC 6.3.4.2), encoded by Aliivibrio_sp._A21_bc65__testmultiplegenomes.RAST.CDS.2736.
- H2O + UTP → 2 H+ + Diphosphate + UMP in the cytosol. Uridine triphosphate pyrophosphohydrolase (EC 3.6.1.19, 3.6.1.8), encoded by Aliivibrio_sp._A21_bc65__testmultiplegenomes.RAST.CDS.2735.
- UTP + Reduced thioredoxin → H2O + DUTP + Oxidized thioredoxin in the cytosol. 2 Deoxyuridine 5 triphosphate oxydized thioredoxin 2 oxidoreductase (EC 1.17.4.2), encoded by Aliivibrio_sp._A21_bc65__testmultiplegenomes.RAST.CDS.4128.
- H2O + UDPglucose → 2 H+ + UMP + D-Glucose 1-phosphate in the cytosol. UDP glucose glucophosphohydrolase (EC 3.6.1.45, 3.6.1.8, 3.6.1.9), encoded by Aliivibrio_sp._A21_bc65__testmultiplegenomes.RAST.CDS.1375.
- H2O + CMP ⇌ Cytosine + Alpha-D-Ribose 5-phosphate in the cytosol. Cytidine 5 monophosphate phosphoribohydrolase (EC 3.2.2.10), encoded by Aliivibrio_sp._A21_bc65__testmultiplegenomes.RAST.CDS.1575.
- H2O + H+ + Cytosine → Ammonium + Uracil in the cytosol. Cytosine aminohydrolase (EC 3.5.4.1), encoded by Aliivibrio_sp._A21_bc65__testmultiplegenomes.RAST.CDS.1640.
- H2O + CMP → Phosphate + Cytidine in the cytosol. Cytidine 5 monophosphate phosphohydrolase (EC 3.1.3.5, 3.1.3.91), encoded by (Aliivibrio_sp._A21_bc65__testmultiplegenomes.RAST.CDS.2197 or Aliivibrio_sp._A21_bc65__testmultiplegenomes.RAST.CDS.2742) or (Aliivibrio_sp._A21_bc65__testmultiplegenomes.RAST.CDS.1375 or Aliivibrio_sp._A21_bc65__testmultiplegenomes.RAST.CDS.2957 or Aliivibrio_sp._A21_bc65__testmultiplegenomes.RAST.CDS.552) or Aliivibrio_sp._A21_bc65__testmultiplegenomes.RAST.CDS.2742.
- ATP + Cytidine → H+ + ADP + CMP in the cytosol. ATP cytidine 5 phosphotransferase (EC 2.7.1.-, 2.7.1.213, 2.7.1.48), encoded by Aliivibrio_sp._A21_bc65__testmultiplegenomes.RAST.CDS.238.
- GTP + Cytidine → H+ + GDP + CMP in the cytosol. GTP cytidine 5 phosphotransferase (EC 2.7.1.-, 2.7.1.48), encoded by Aliivibrio_sp._A21_bc65__testmultiplegenomes.RAST.CDS.238.
- H2O + H+ + Cytidine → Ammonium + Uridine in the cytosol. Cytidine aminohydrolase (EC 3.5.4.5), encoded by Aliivibrio_sp._A21_bc65__testmultiplegenomes.RAST.CDS.577 or Aliivibrio_sp._A21_bc65__testmultiplegenomes.RAST.CDS.576.
- ATP + H+ + CMP ⇌ ADP + CDP in the cytosol. ATP CMP phosphotransferase (EC 2.7.4.14, 2.7.4.25), encoded by Aliivibrio_sp._A21_bc65__testmultiplegenomes.RAST.CDS.230.
- CDP + Reduced thioredoxin → H2O + DCDP + Oxidized thioredoxin in the cytosol. 2 Deoxycytidine diphosphate oxidized thioredoxin 2 oxidoreductase (EC 1.17.4.1), encoded by Aliivibrio_sp._A21_bc65__testmultiplegenomes.RAST.CDS.936 or Aliivibrio_sp._A21_bc65__testmultiplegenomes.RAST.CDS.935.
- 2 ATP + H2O + L-Glutamine + Bicarbonate → 2 H+ + 2 ADP + Phosphate + L-Glutamate + Carbamoyl phosphate in the cytosol. hydrogen carbonate L glutamine amido ligase ADP forming carbamate phosphorylating (EC 6.3.5.5), encoded by Aliivibrio_sp._A21_bc65__testmultiplegenomes.RAST.CDS.1684 and Aliivibrio_sp._A21_bc65__testmultiplegenomes.RAST.CDS.1683.
- Carbamoyl phosphate + L-Aspartate → H+ + Phosphate + N-Carbamoyl-L-aspartate in the cytosol. carbamoyl phosphate L aspartate carbamoyltransferase (EC 2.1.3.2), encoded by Aliivibrio_sp._A21_bc65__testmultiplegenomes.RAST.CDS.1786 or Aliivibrio_sp._A21_bc65__testmultiplegenomes.RAST.CDS.1787.
- H2O + dhor_S ⇌ H+ + N-Carbamoyl-L-aspartate in the cytosol. S dihydroorotate amidohydrolase (EC 3.5.2.3), encoded by Aliivibrio_sp._A21_bc65__testmultiplegenomes.RAST.CDS.2974.
- H2O + H+ + 5mtc → Ammonium + Thymine in the cytosol. 5 Methylcytosine aminohydrolase (EC 3.5.4.1), encoded by Aliivibrio_sp._A21_bc65__testmultiplegenomes.RAST.CDS.1640.
- H2O + H+ + DCMP → Ammonium + DUMP in the cytosol. dCMP aminohydrolase (EC 3.5.4.12), encoded by Aliivibrio_sp._A21_bc65__testmultiplegenomes.RAST.CDS.3550.
- 5,10-Methylenetetrahydrofolate + DUMP → 7,8-Dihydrofolate + DTMP in the cytosol. 5 10 Methylenetetrahydrofolate dUMP C methyltransferase (EC 2.1.1.45), encoded by Aliivibrio_sp._A21_bc65__testmultiplegenomes.RAST.CDS.1711.
- H2O + DTMP → Phosphate + Thymidine in the cytosol. Thymidylate 5 phosphohydrolase (EC 3.1.3.35, 3.1.3.5), encoded by (Aliivibrio_sp._A21_bc65__testmultiplegenomes.RAST.CDS.2742 or Aliivibrio_sp._A21_bc65__testmultiplegenomes.RAST.CDS.2197) or (Aliivibrio_sp._A21_bc65__testmultiplegenomes.RAST.CDS.1375 or Aliivibrio_sp._A21_bc65__testmultiplegenomes.RAST.CDS.2957 or Aliivibrio_sp._A21_bc65__testmultiplegenomes.RAST.CDS.552) or Aliivibrio_sp._A21_bc65__testmultiplegenomes.RAST.CDS.2742.
- ATP + Thymidine → H+ + ADP + DTMP in the cytosol. ATP thymidine 5 phosphotransferase (EC 2.7.1.21), encoded by Aliivibrio_sp._A21_bc65__testmultiplegenomes.RAST.CDS.450.
- H2O + DUMP → Phosphate + Deoxyuridine in the cytosol. 2 Deoxyuridine 5 monophosphate phosphohydrolase (EC 3.1.3.5), encoded by Aliivibrio_sp._A21_bc65__testmultiplegenomes.RAST.CDS.2742 or Aliivibrio_sp._A21_bc65__testmultiplegenomes.RAST.CDS.2742 or (Aliivibrio_sp._A21_bc65__testmultiplegenomes.RAST.CDS.1375 or Aliivibrio_sp._A21_bc65__testmultiplegenomes.RAST.CDS.552 or Aliivibrio_sp._A21_bc65__testmultiplegenomes.RAST.CDS.2957) or (Aliivibrio_sp._A21_bc65__testmultiplegenomes.RAST.CDS.2197 or Aliivibrio_sp._A21_bc65__testmultiplegenomes.RAST.CDS.2742).
- ATP + Deoxyuridine → H+ + ADP + DUMP in the cytosol. ATP deoxyuridine 5 phosphotransferase (EC 2.7.1.21), encoded by Aliivibrio_sp._A21_bc65__testmultiplegenomes.RAST.CDS.450.
- H2O + DCMP → Phosphate + Deoxycytidine in the cytosol. 2 Deoxycytidine 5 monophosphate phosphohydrolase (EC 3.1.3.-, 3.1.3.5), encoded by Aliivibrio_sp._A21_bc65__testmultiplegenomes.RAST.CDS.2742 or (Aliivibrio_sp._A21_bc65__testmultiplegenomes.RAST.CDS.1375 or Aliivibrio_sp._A21_bc65__testmultiplegenomes.RAST.CDS.2957 or Aliivibrio_sp._A21_bc65__testmultiplegenomes.RAST.CDS.552) or (Aliivibrio_sp._A21_bc65__testmultiplegenomes.RAST.CDS.2197 or Aliivibrio_sp._A21_bc65__testmultiplegenomes.RAST.CDS.2742).
- H2O + H+ + Deoxycytidine → Ammonium + Deoxyuridine in the cytosol. Deoxycytidine aminohydrolase (EC 3.5.4.14, 3.5.4.5), encoded by Aliivibrio_sp._A21_bc65__testmultiplegenomes.RAST.CDS.577 or Aliivibrio_sp._A21_bc65__testmultiplegenomes.RAST.CDS.576.
- 5-Phospho-alpha-D-ribose 1-diphosphate + Orotate → H+ + Diphosphate + Orotidine 5'-phosphate in the cytosol. Orotidine 5 phosphate diphosphate phospho alpha D ribosyl transferase (EC 2.4.2.10), encoded by Aliivibrio_sp._A21_bc65__testmultiplegenomes.RAST.CDS.2121.
- H+ + Orotidine 5'-phosphate → CO2 + UMP in the cytosol. orotidine 5 phosphate carboxy lyase UMP forming (EC 4.1.1.23), encoded by Aliivibrio_sp._A21_bc65__testmultiplegenomes.RAST.CDS.235.
- H2O + 2',3'-Cyclic UMP → H+ + 3 UMP in the cytosol. 2 3 Cyclic UMP 3 nucleotidohydrolase (EC 3.1.4.16), encoded by Aliivibrio_sp._A21_bc65__testmultiplegenomes.RAST.CDS.552 or Aliivibrio_sp._A21_bc65__testmultiplegenomes.RAST.CDS.1875.
- H2O + 2',3'-Cyclic CMP → H+ + 3 CMP in the cytosol. 2 3 Cyclic CMP 3 nucleotidohydrolase (EC 3.1.4.16), encoded by Aliivibrio_sp._A21_bc65__testmultiplegenomes.RAST.CDS.1875 or Aliivibrio_sp._A21_bc65__testmultiplegenomes.RAST.CDS.552.
- NADP+ + Reduced thioredoxin → H+ + NADPH + Oxidized thioredoxin in the cytosol. NADPH oxidized thioredoxin oxidoreductase (EC 1.6.4.5, 1.8.1.9), encoded by Aliivibrio_sp._A21_bc65__testmultiplegenomes.RAST.CDS.1245.
- UDP + Reduced thioredoxin → H2O + DUDP + Oxidized thioredoxin in the cytosol. 2 Deoxyuridine 5 diphosphate oxidized thioredoxin 2 oxidoreductase (EC 1.17.4.1), encoded by Aliivibrio_sp._A21_bc65__testmultiplegenomes.RAST.CDS.936 or Aliivibrio_sp._A21_bc65__testmultiplegenomes.RAST.CDS.935.